One subsystem of R_reduced_model_CF_WT_P4_Bio143 (LewisLabUCSD/iCHO3K), a genome-scale metabolic model of an organism or community that the file does not name: 13 reactions and 26 genes.

1. 4-Nitrophenol Sulfotransferase
   3'-phosphoadenosine 5'-phosphosulfate; (2r,3s,4r,5r)-5-(6-amino-9h-purin-9-yl)-4-hydroxy-2-({[(sulfonatooxy)phosphinato]oxy}methyl)oxolan-3-yl phosphate + 4-nitrophenol → H+ + adenosine 3',5'-bismonophosphate + 4-nitrophenyl sulfate  (cytosol)
   Genes: LOC100769643 or Sult1b1 or LOC100759668 or LOC100759957 or Sult4a1

2. Fatty acid omega-hydroxylase
   H+ + o2 + NADPH + dodecanoate (n-c12:0) → h2o + NADP+ + omega hydroxy dodecanoate (n-c12:0)  (cytosol)
   Genes: (LOC100767149 or LOC100767921 or LOC100768211 or LOC100768783 or LOC100769255 or LOC100755384 or LOC100773614 or LOC100750743) and Por

3. Fatty acid omega-hydroxylase
   H+ + o2 + NADPH + tetradecanoate (n-c14:0) → h2o + NADP+ + omega hydroxy tetradecanoate (n-c14:0)  (cytosol)
   Genes: LOC100767149 or LOC100767921 or LOC100768211 or LOC100768783 or LOC100750743

4. Fatty acid omega-hydroxylase, EC 1.14.13.
   H+ + o2 + NADPH + hexadecanoate (n-c16:0) → h2o + NADP+ + omega hydroxy hexadecanoate (n-c16:0)  (cytosol)
   Genes: LOC100767149 or LOC100767921 or LOC100768211 or LOC100768783 or LOC100750743

5. cytochrome P450 2A6
   H+ + o2 + NADPH + coumarin; 2h-1-benzopyran-2-one → h2o + NADP+ + umbelliferone; 7-hydroxy-2h-1-benzopyran-2-one  (cytosol)
   Genes: Cyp2a17 or LOC100772358

6. cytochrome P450 2C18
   H+ + 0.5 o2 + NADPH + antipyrene c → NADP+ + dmantipyrine c + methanol  (cytosol)
   Genes: (LOC100754462 or LOC100755851 or LOC100753681 or LOC100750508 or LOC100771066 or LOC100765891) and Por

7. cytochrome P450 2C8
   H+ + o2 + NADPH + paclitaxel → h2o + NADP+ + hydroxylated taxol  (cytosol)

8. cytochrome P450 2C9
   H+ + o2 + NADPH + tolbutamide c → h2o + NADP+ + 4mtolbutamide c  (cytosol)
   Genes: LOC100754177

9. cytochrome P450 2D6
   H+ + o2 + NADPH + debrisoquine c → h2o + NADP+ + 4hdebrisoquine c  (cytosol)
   Genes: LOC100750508 or LOC100771066 or LOC100751269

10. cytochrome P450 2E1
   H+ + o2 + NADPH + 4-nitrophenol → h2o + NADP+ + 2,4 dihydroxy nitrophenol  (cytosol)
   Genes: LOC100765891

11. cytochrome P450 2F1
   H+ + o2 + NADPH + naphthalene → h2o + NADP+ + naphthalene epoxide  (cytosol)
   Genes: LOC100771787

12. cytochrome P450 3A5
   H+ + o2 + NADPH + aflatoxin c → h2o + NADP+ + 8,9 epxoy aflatoxin b1  (cytosol)
   Genes: (LOC100755851 or LOC100766524) and Por

13. cytochrome p450 4F12/4F2
   o2 + H+ + NADPH + ebastine c → h2o + NADP+ + hydroxylated ebastine  (endoplasmic reticulum)
   Genes: LOC100766524

Subsystem: CYTOCHROME METABOLISM